One subsystem of AGORA2 Enterococcus faecalis 7330259 5, a genome-scale metabolic model of Enterococcus faecalis 7330259 5, version 2.01: 12 reactions and 6 genes.

- Glyceraldehyde 3-phosphate + proton + Pyruvate => Carbon dioxide + 1-deoxy-D-xylulose 5-phosphate in the cytosol. 1-deoxy-D-xylulose 5-phosphate synthase (EC 4.1.3.37), no gene assigned. MetaNetX MNXR55306.
- 1-deoxy-D-xylulose 5-phosphate + proton + Nicotinamide adenine dinucleotide phosphate - reduced => 2-C-methyl-D-erythritol 4-phosphate + Nicotinamide adenine dinucleotide phosphate in the cytosol. 1-deoxy-D-xylulose reductoisomerase (EC 1.1.1.267), no gene assigned.
- 2-C-methyl-D-erythritol 4-phosphate + CTP + proton => 4-(cytidine 5-diphospho)-2-C-methyl-D-erythritol + Diphosphate in the cytosol. 2-C-methyl-D-erythritol 4-phosphate cytidylyltransferase (EC 2.7.7.60), encoded by Q9Y_RS08385. MetaNetX MNXR69431.
- 4-(cytidine 5-diphospho)-2-C-methyl-D-erythritol + ATP => 2-phospho-4-(cytidine 5-diphospho)-2-C-methyl-D-erythritol + ADP + proton in the cytosol. 4-(cytidine 5-diphospho)-2-C-methyl-D-erythritol kinase (EC 2.7.1.148), encoded by Q9Y_RS16345. MetaNetX MNXR1102.
- 2-phospho-4-(cytidine 5-diphospho)-2-C-methyl-D-erythritol => 2-C-methyl-D-erythritol 2,4-cyclodiphosphate + CMP in the cytosol. 2-C-methyl-D-erythritol 2,4-cyclodiphosphate synthase (EC 4.6.1.12), encoded by Q9Y_RS16390. MetaNetX MNXR3474.
- 2-C-methyl-D-erythritol 2,4-cyclodiphosphate + Nicotinamide adenine dinucleotide - reduced => 1-hydroxy-2-methyl-2-(E)-butenyl 4-diphosphate + Water + Nicotinamide adenine dinucleotide in the cytosol. 2C-methyl-D-erythritol 2,4 cyclodiphosphate dehydratase (EC 1.17.7.1), no gene assigned. MetaNetX MNXR55700.
- 1-hydroxy-2-methyl-2-(E)-butenyl 4-diphosphate + proton + Nicotinamide adenine dinucleotide - reduced => Dimethylallyl diphosphate + Water + Nicotinamide adenine dinucleotide in the cytosol. 1-hydroxy-2-methyl-2-(E)-butenyl 4-diphosphate reductase (dmpp) (EC 1.17.1.2), no gene assigned. MetaNetX MNXR68731.
- 2-trans,6-trans,10-trans-geranylgeranyl diphosphate(3-) + Isopentenyl diphosphate => all-trans-Pentaprenyl diphosphate + Diphosphate in the cytosol. geranylgeranyltranstransferase (EC 2.5.1.81), encoded by (Q9Y_RS12755 or Q9Y_RS07810) or Q9Y_RS12750. MetaNetX MNXR71442.
- Isopentenyl diphosphate + all-trans-Pentaprenyl diphosphate => all-trans-Hexaprenyl diphosphate + Diphosphate in the cytosol. trans-pentaprenyltranstransferase (EC 2.5.1.90), encoded by (Q9Y_RS12755 or Q9Y_RS07810) or Q9Y_RS12750. MetaNetX MNXR74519.
- all-trans-Hexaprenyl diphosphate + Isopentenyl diphosphate => all-trans-Heptaprenyl diphosphate + Diphosphate in the cytosol. trans-hexaprenyltranstransferase (EC 2.5.1.30), encoded by (Q9Y_RS07810 or Q9Y_RS12755) and Q9Y_RS12750. MetaNetX MNXR69238.
- all-trans-Heptaprenyl diphosphate + Isopentenyl diphosphate => all-trans-Octaprenyl diphosphate + Diphosphate in the cytosol. all-trans-Heptaprenyltransferase (EC 2.5.1.90), no gene assigned. MetaNetX MNXR74518.
- Farnesyl diphosphate + 4 Isopentenyl diphosphate => all-trans-Heptaprenyl diphosphate + 4 Diphosphate in the cytosol. prenyl transferase (EC 2.5.1.30), no gene assigned.

Genes: Q9Y_RS16345, Q9Y_RS12755, Q9Y_RS07810, Q9Y_RS12750, Q9Y_RS16390, Q9Y_RS08385

Subsystem: Terpenoid backbone biosynthesis